Exchange and demand reactions in Ralstonia pseudosolanacearum GMI1000
Subsystem of Draft network from paer, a genome-scale metabolic model of Ralstonia pseudosolanacearum GMI1000. It holds 105 reactions.

Boundary reactions, extra_organism, leaves the system: Mannitol; Malonate; Xanthine; Cytosine; Thiamin; gamma-butyrobetaine; (R,R)-Butane-2,3-diol; Betaine; Nitrogen; cis,cis-Muconate; Acetylated Alginate; Allantoin; L-Leucine; Fumarate; D-Ribose; 1,5-Gluconolactone; 5'-Methylthioadenosine; Cobalt; Agmatine; Benzoate; 4-Hydroxybenzoate; Fe-enterobactin; Citrate; (S)-Malate; L-Asparagine; L-Proline; L-Histidine; Putrescine; D-Alanine; Glutarate; D-Glutamate; (R)-Malate; Ethanol; L-Threonine; (S)-Lactate; L-Valine; L-Isoleucine; Potassium; PQS; Myristic acid; 5'-Deoxyadenosine; Phosphonate; Cadmium; Pseudomonas aeruginosa LPS - common antigen; Pseudomonas aeruginosa O5 lipopolysaccharide; Pseudomonas aeruginosa LPS - O5 antigen polymer; Pseudomonas aeruginosa LPS - O5 antigen; Pseudomonas Common O Polysaccharide; Pseudomonas aeruginosa LPS - glycoform2; Pseudomonas aeruginosa LPS - glycoform1; Sodium; 4-Aminobutanoate; proline betaine; Acetate; peptide; Pyruvate; L-Glutamate; 2-Oxoglutarate; Molybdate; CO2; L-Aspartate; Nickel; Fe3+; Manganese; Succinate; L-Alanine; Zinc; Glycine; L-Lysine; Magnesium; L-Tryptophan; Spermidine; L-Ornithine; L-Tyrosine; L-Phenylalanine; Thiosulfate; L-Arginine; L-Glutamine; L-Serine; Copper; L-Methionine; L-Carnitine; L-Cysteine; beta-Alanine; D-Fructose; 2-Dehydro-D-gluconate; sn-Glycerol 3-phosphate; Urea; Nitrate; Taurine; Nitrite; D-Gluconic acid; Glycerol; Uracil; Glycolaldehyde; Choline.

Boundary reactions, extra_organism, both ways: Oxygen; Orthophosphate; NH4+; H2O; Iron; D-Glucose; Sulfate; H+; Biomass.